glutathionebiosynthesis in an organism or community that the file does not name
Subsystem of core_model_RS (Subasree514/Flux_Simulations), a genome-scale metabolic model of an organism or community that the file does not name. It holds 4 reactions.

- ATP + L-Cysteine + L-Glutamate -> ADP + H+ + Pi + Gamma-L-Glutamyl-L-Cysteine in the plastid. γ-glutamylcysteine synthetase, no gene assigned.
- ATP + Glycine + Gamma-L-Glutamyl-L-Cysteine -> ADP + GSH + H+ + Pi in the plastid. Glutathione synthetase, no gene assigned.
- ATP + L-Cysteine + L-Glutamate -> ADP + H+ + Pi + Gamma-L-Glutamyl-L-Cysteine in the cytoplasm. γ-glutamylcysteine synthetase, no gene assigned.
- ATP + Glycine + Gamma-L-Glutamyl-L-Cysteine -> ADP + H+ + Pi + GSH in the cytoplasm. Glutathione synthetase, no gene assigned.